A KEGG organism pathway
Organism: Synechococcus sp. WH 8103 (Prokaryotes > Bacteria > Cyanobacteriota > Synechococcus)
Derived from the reference map by orthology, which does not show that the pathway is active here.

[Interactions and regulation (reference wiring, genes placed by orthology)]
Orthophosphate is linked to the complex of pstB + pstA + pstC + pstS (relation type not given).
Nitrate/Nitrite/Cyanate is linked to the complex of cynD + cynB + cynA (relation type not given).
Orthophosphoric monoester is linked to the complex of phnE + phnC + phnD (relation type not given).
Capsular polysaccharide is linked to the complex of SynWH8103_00737 [kpsM] + SynWH8103_00738 [kpsE] (relation type not given).
Fe3+ is linked to the complex of futC + SynWH8103_02054 [afuB] + idiA (relation type not given).
L-Amino acid is linked to the complex of SynWH8103_00958 [aapP] + natH + natG + natF (relation type not given).
Lipopolysaccharide is linked to the complex of lptB + SynWH8103_01247 [lptG] (relation type not given).
Maltose/Maltodextrin is linked to ggtA/SynWH8103_02203 [msmX] (relation type not given).
Betaine/Choline/L-Proline is linked to the complex of proV + proW + proX (relation type not given).
Galactose oligosaccharide/Cyclomaltodextrin/Maltodextrin is linked to ggtA/SynWH8103_02203 [msmX] (relation type not given).
Melibiose/Raffinose/Isomaltotriose is linked to SynWH8103_02203 [msmX] (relation type not given).
Mannitol/D-Sorbitol is linked to ggtA/SynWH8103_02203 [msmX] (relation type not given).
Urea is linked to the complex of urtE + urtD + urtC + urtB + urtA (relation type not given).
Sucrose/Maltose/alpha,alpha-Trehalose is linked to SynWH8103_02203 [msmX] (relation type not given).
alpha,alpha-Trehalose/Maltose is linked to the complex of ggtA + ggtD + ggtC + ggtB (relation type not given).
Cellobiose is linked to SynWH8103_02203 [msmX] (relation type not given).
Chitobiose is linked to the complex of SynWH8103_00832 [chiG] + SynWH8103_01453 [chiF] + SynWH8103_00131 [chiE] (relation type not given).
alpha-1,5-L-Arabinobiose/alpha-1,5-L-Arabinotriose/alpha-1,5-L-Arabinotetraose is linked to SynWH8103_02203 [msmX] (relation type not given).
Chitobiose is linked to SynWH8103_02203 [msmX] (relation type not given).
Phospholipid is linked to the complex of SynWH8103_00232 [mlaF] + SynWH8103_00668 [mlaE] + SynWH8103_00233 [mlaD] (relation type not given).
Manganese is linked to the complex of SynWH8103_01494 [mntA] + mntB + SynWH8103_01496 [mntC] (relation type not given).
D-Glucose/D-Mannose is linked to SynWH8103_02203 [msmX] (relation type not given).
Zinc cation is linked to the complex of znuB + znuC + znuA (relation type not given).
Biotin is linked to SynWH8103_01222 [bioY] (relation type not given).
Biotin is linked to the complex of cbiQ + SynWH8103_02565 [ecfA1] + SynWH8103_01222 [bioY] + SynWH8103_01302 [ecfA2] (relation type not given).

[Genes]
cynA (SynWH8103_02876): cyanate ABC transporter, substrate-binding protein [K15576]
cynB (SynWH8103_02875): cyanate ABC transporter, permease protein [K15577]
cynD (SynWH8103_02874): cyanate ABC transporter ATP-binding protein [K15578; EC 7.3.2.4]
idiA (SynWH8103_02052): putative iron ABC transporter, substrate bindingprotein [K02012]
SynWH8103_02054: ABC-type Fe3+ transport system, membrane component [K02011]
futC (SynWH8103_01743): ABC transporter, ATP binding component, possiblyiron transporter [K02010; EC 7.2.2.7]
proX (SynWH8103_02191): ABC-type glycine betaine/proline transporter, substrate binding component [K02002]
proW (SynWH8103_02190): ABC-type glycine betaine/proline transporter, membrane component [K02001]
proV (SynWH8103_02189): ABC-type proline/glycine betaine transport system, ATPase component [K02000; EC 7.6.2.9]
ggtA (SynWH8103_01424): ABC-type sugar transport system, ATPase component [K10111; EC 7.5.2.-]
SynWH8103_02203: ABC transporter family protein [K10112; EC 7.5.2.-]
ggtB (SynWH8103_01421): ABC-type sugar transport system, periplasmic component [K10236]
ggtC (SynWH8103_01422): ABC-type sugar transport system, membrane component [K10237]
ggtD (SynWH8103_01423): ABC-type sugar transport system, membrane component [K10238]
SynWH8103_00131: putative ABC transporter, sugar binding component [K17244]
SynWH8103_01453: putative ABC sugar transporter, membrane component [K17245]
SynWH8103_00832: putative ABC sugar transporter, membrane component [K17246]
SynWH8103_00233: ABC-type transport system, periplasmic component [K02067]
SynWH8103_00668: ABC-type transport system, membrane component [K02066]
SynWH8103_00232: ABC transporter family protein [K02065]
pstS (SynWH8103_02070): phosphate ABC transporter, phosphate-binding protein PstS [K02040]
pstS (SynWH8103_01426): phosphate binding family protein [K02040]
pstS (SynWH8103_02896): phosphate ABC transporter, phosphate-binding protein PstS [K02040]
pstC (SynWH8103_01408): ABC-type phosphate transport system permease component [K02037]
pstA (SynWH8103_01409): ABC-type phosphate transport system permease component [K02038]
pstB (SynWH8103_01410): ABC-type phosphate transport system ATPase component [K02036; EC 7.3.2.1]
phnD (SynWH8103_01313): putative ABC transporter, substrate binding protein [K02044]
phnC (SynWH8103_01311): putative phosphate/phosphonate ABC type transporter, permease component [K02042]
phnE (SynWH8103_01312): putative phosphate/phosphonate ABC type transporter, ATPase component. [K02041; EC 7.3.2.2]
natF (SynWH8103_00955): ABC-type uptake transporter for acidic and neutral polar amino acids (N-II), substrate binding protein [K09969]
natG (SynWH8103_00956): ABC-type uptake transporter for acidic and neutral polar amino acids (N-II), membrane protein [K09970]
natH (SynWH8103_00957): ABC-type uptake transporter for acidic and neutral polar amino acids (N-II), membrane protein [K09971]
SynWH8103_00958: BgtA-like ABC-type uptake transporter for acidicand neutral polar amino acids (N-II), ATPase subunit [K09972; EC 7.4.2.1]
urtA (SynWH8103_02823): urea ABC-type transporter, substrate binding component [K11959]
urtA (SynWH8103_00404): urea ABC-type transporter, substrate binding component [K11959]
urtB (SynWH8103_02822): urea ABC-type transporter, permease component [K11960]
urtC (SynWH8103_02821): urea ABC-type transporter, membrane component [K11961]
urtD (SynWH8103_02820): urea ABC-type transporter, ATP-binding componentUrtD [K11962]
urtE (SynWH8103_02819): ABC-type urea transporter, ATPase component UrtE [K11963]
SynWH8103_01496: ABC transporter, substrate binding protein, possibly Mn2+/Zn2+ [K11601]
mntB (SynWH8103_01492): ABC-type Mn2+/Zn2+ transporter, membrane component [K11602]
SynWH8103_01494: ABC-type Mn transport system, ATPase component [K11603; EC 7.2.2.5]
znuA (SynWH8103_02869): ABC zinc transport system, substrate-binding protein [K09815]
znuC (SynWH8103_02866): ABC zinc transport system permease component [K09816]
znuB (SynWH8103_02868): ABC zinc transport system, ATPase component [K09817; EC 7.2.2.20]
SynWH8103_01222: bioY family protein [K03523]
cbiQ (SynWH8103_00756): putative ABC-type cobalt transporter, membrane component [K16785]
SynWH8103_02565: ABC transporter family protein [K16786; EC 7.-.-.-]
SynWH8103_01302: ABC transporter family protein [K16787; EC 7.-.-.-]
SynWH8103_00738: putative polysaccharide efflux protein [K10107]
SynWH8103_00737: putative ABC polysaccharide efflux transporter, embrane component [K09688]
SynWH8103_01247: putative ABC transporter, membrane component [K11720]
lptB (SynWH8103_01246): lipopolysaccharide export system ATP-binding protein LptB [K06861; EC 7.5.2.5]
SynWH8103_01157: putative ABC multidrug efflux transporter [K18889]
SynWH8103_01741: putative ABC multidrug efflux transporter [K18890]
SynWH8103_00459: ABC multidrug efflux transporter [K11004]
SynWH8103_00214: type I secretion system ABC transporter, HlyB family [K11004]
SynWH8103_01095: ABC multidrug efflux transporter [K11004]
SynWH8103_00362: ABC-type uncharacterized transport system membrane and ATPase component [K02471]

This pathway is ABC transporters - Synechococcus sp. WH 8103.
KEGG pathway synw02010
Class: Environmental Information Processing > Membrane transport
